# Valine, leucine and isoleucine biosynthesis - Bifidobacterium breve DSM 20213 = JCM 1192
KEGG pathway bbrd00290
Organism: Bifidobacterium breve DSM 20213 = JCM 1192 (Prokaryotes > Bacteria > Actinomycetota > Bifidobacterium)
The steps and any description are KEGG's general ones. This genome's genes are matched to them by orthology.
Class: Metabolism > Amino acid metabolism

## Valine/isoleucine biosynthesis, pyruvate => valine / 2-oxobutanoate => isoleucine (module M00019, complete in this genome)
(1) Pyruvate => (S)-2-Acetolactate. (S)-2-Acetolactate + CO2 <=> 2 Pyruvate (R00226, EC 2.2.1.6). Catalysed by acetolactate synthase I/II/III large subunit: BBBR_0331; acetolactate synthase I/III small subunit: BBBR_0330.
(2) (S)-2-Acetolactate <=> 3-Hydroxy-3-methyl-2-oxobutanoic acid (R05071, EC 1.1.1.86). Catalysed by ketol-acid reductoisomerase: BBBR_0092, BBBR_0094.
(3) 3-Hydroxy-3-methyl-2-oxobutanoic acid <=> (R)-2,3-Dihydroxy-3-methylbutanoate. (R)-2,3-Dihydroxy-3-methylbutanoate + NADP+ <=> 3-Hydroxy-3-methyl-2-oxobutanoic acid + NADPH + H+ (R04440, EC 1.1.1.86). Catalysed by ketol-acid reductoisomerase: BBBR_0092, BBBR_0094.
- Alternative to steps 2-3: (S)-2-Acetolactate => (R)-2,3-Dihydroxy-3-methylbutanoate. (R)-2,3-Dihydroxy-3-methylbutanoate + NADP+ <=> (S)-2-Acetolactate + NADPH + H+ (R04439, EC 1.1.1.86). Catalysed by ketol-acid reductoisomerase: BBBR_0092, BBBR_0094.
(4) (R)-2,3-Dihydroxy-3-methylbutanoate => 3-Methyl-2-oxobutanoic acid. (R)-2,3-Dihydroxy-3-methylbutanoate <=> 3-Methyl-2-oxobutanoic acid + H2O (R04441, EC 4.2.1.9). Catalysed by dihydroxy-acid dehydratase: BBBR_1453.
(5) 3-Methyl-2-oxobutanoic acid => L-Valine. L-Valine + 2-Oxoglutarate <=> 3-Methyl-2-oxobutanoic acid + L-Glutamate (R01214, EC 2.6.1.42). Catalysed by branched-chain amino acid aminotransferase: BBBR_0888.
(6) New starting compound: 2-Oxobutanoate => (S)-2-Aceto-2-hydroxybutanoate. Pyruvate + 2-Oxobutanoate <=> (S)-2-Aceto-2-hydroxybutanoate + CO2 (R08648, EC 2.2.1.6). Catalysed by acetolactate synthase I/II/III large subunit: BBBR_0331; acetolactate synthase I/III small subunit: BBBR_0330.
(7) (S)-2-Aceto-2-hydroxybutanoate <=> (R)-3-Hydroxy-3-methyl-2-oxopentanoate (R05069, EC 1.1.1.86). Catalysed by ketol-acid reductoisomerase: BBBR_0092, BBBR_0094.
(8) (R)-3-Hydroxy-3-methyl-2-oxopentanoate <=> (R)-2,3-Dihydroxy-3-methylpentanoate. (R)-2,3-Dihydroxy-3-methylpentanoate + NADP+ <=> (R)-3-Hydroxy-3-methyl-2-oxopentanoate + NADPH + H+ (R05068, EC 1.1.1.86). Catalysed by ketol-acid reductoisomerase: BBBR_0092, BBBR_0094.
(9) (R)-2,3-Dihydroxy-3-methylpentanoate => (S)-3-Methyl-2-oxopentanoic acid. (R)-2,3-Dihydroxy-3-methylpentanoate <=> (S)-3-Methyl-2-oxopentanoic acid + H2O (R05070, EC 4.2.1.9). Catalysed by dihydroxy-acid dehydratase: BBBR_1453.
(10) (S)-3-Methyl-2-oxopentanoic acid => L-Isoleucine. L-Isoleucine + 2-Oxoglutarate <=> (S)-3-Methyl-2-oxopentanoic acid + L-Glutamate (R02199, EC 2.6.1.42). Catalysed by branched-chain amino acid aminotransferase: BBBR_0888.

## Leucine biosynthesis, 2-oxoisovalerate => 2-oxoisocaproate (module M00432, complete in this genome)
(1) 3-Methyl-2-oxobutanoic acid + Acetyl-CoA => alpha-Isopropylmalate. alpha-Isopropylmalate + CoA <=> Acetyl-CoA + 3-Methyl-2-oxobutanoic acid + H2O (R01213, EC 2.3.3.13). Catalysed by 2-isopropylmalate synthase: BBBR_0151.
(2) alpha-Isopropylmalate <=> (2R,3S)-3-Isopropylmalate. alpha-Isopropylmalate <=> 2-Isopropylmaleate + H2O (R03968, EC 4.2.1.33). Catalysed by 3-isopropylmalate/(R)-2-methylmalate dehydratase large subunit: BBBR_1771; 3-isopropylmalate/(R)-2-methylmalate dehydratase small subunit: BBBR_1770. Then: (2R,3S)-3-Isopropylmalate <=> 2-Isopropylmaleate + H2O (R04001, EC 4.2.1.33). Catalysed by 3-isopropylmalate/(R)-2-methylmalate dehydratase large subunit: BBBR_1771; 3-isopropylmalate/(R)-2-methylmalate dehydratase small subunit: BBBR_1770.
(3) (2R,3S)-3-Isopropylmalate => 4-Methyl-2-oxopentanoate. (2R,3S)-3-Isopropylmalate + NAD+ <=> (2S)-2-Isopropyl-3-oxosuccinate + NADH + H+ (R04426, EC 1.1.1.85). Catalysed by 3-isopropylmalate dehydrogenase: BBBR_0407. Then: 4-Methyl-2-oxopentanoate + CO2 <=> (2S)-2-Isopropyl-3-oxosuccinate (R01652). Non-enzymatic.

## Isoleucine biosynthesis, pyruvate => 2-oxobutanoate (module M00535, partly present)
(1) Pyruvate => (R)-2-Methylmalate. Reaction R07399. No gene is listed for this step.
(2) (R)-2-Methylmalate => 2-Methylmaleate. (R)-2-Methylmalate <=> 2-Methylmaleate + H2O (R03896, EC 4.2.1.35). Catalysed by 3-isopropylmalate/(R)-2-methylmalate dehydratase large subunit: BBBR_1771; 3-isopropylmalate/(R)-2-methylmalate dehydratase small subunit: BBBR_1770.
(3) 2-Methylmaleate => D-erythro-3-Methylmalate. 2-Methylmaleate + H2O <=> D-erythro-3-Methylmalate (R03898, EC 4.2.1.35). Catalysed by 3-isopropylmalate/(R)-2-methylmalate dehydratase large subunit: BBBR_1771; 3-isopropylmalate/(R)-2-methylmalate dehydratase small subunit: BBBR_1770.
(4) D-erythro-3-Methylmalate => 2-Oxobutanoate. 2-Oxobutanoate + CO2 + NADH + H+ <=> D-erythro-3-Methylmalate + NAD+ (R00994, EC 1.1.1.85). Catalysed by 3-isopropylmalate dehydrogenase: BBBR_0407.

## Further reactions
- L-Threonine => 2-Oxobutanoate. L-Threonine <=> 2-Oxobutanoate + Ammonia (R00996, EC 4.3.1.19). Catalysed by threonine dehydratase: BBBR_1862.
- 3-Methyl-2-oxobutanoic acid <=> L-Valine. L-Valine + Pyruvate <=> 3-Methyl-2-oxobutanoic acid + L-Alanine (R01215, EC 2.6.1.66). Catalysed by alanine-synthesizing transaminase: BBBR_0949.
- L-Leucine <=> 4-Methyl-2-oxopentanoate. L-Leucine + 2-Oxoglutarate <=> 4-Methyl-2-oxopentanoate + L-Glutamate (R01090, EC 2.6.1.42). Catalysed by branched-chain amino acid aminotransferase: BBBR_0888.

## Compounds on the reference map, across all species
Pyruvate; Acetyl-CoA; 2-Oxobutanoate; L-Leucine; 3-Methyl-2-oxobutanoic acid; L-Valine; L-Threonine; 4-Methyl-2-oxopentanoate; L-Isoleucine; (S)-3-Methyl-2-oxopentanoic acid; 2-Methylmaleate; alpha-Isopropylmalate; (R)-2-Methylmalate; 2-Isopropylmaleate; 3-Hydroxy-3-methyl-2-oxobutanoic acid; (2S)-2-Isopropyl-3-oxosuccinate; (R)-2,3-Dihydroxy-3-methylbutanoate; (2R,3S)-3-Isopropylmalate; (S)-2-Aceto-2-hydroxybutanoate; (R)-2,3-Dihydroxy-3-methylpentanoate; (S)-2-Acetolactate; D-erythro-3-Methylmalate; (R)-3-Hydroxy-3-methyl-2-oxopentanoate

## Modules complete in this genome
- Valine/isoleucine biosynthesis, pyruvate => valine / 2-oxobutanoate => isoleucine (M00019)
- Isoleucine biosynthesis, threonine => 2-oxobutanoate => isoleucine (M00570)
- Leucine biosynthesis, 2-oxoisovalerate => 2-oxoisocaproate (M00432)

## Related pathways
- Glycine, serine and threonine metabolism; Valine, leucine and isoleucine degradation; Pyruvate metabolism
